One subsystem of YL2 (AGStecher/OMM12-Resource), a genome-scale metabolic model of Bifidobacterium animalis: 8 reactions and 4 genes.

1. N6-(1,2-dicarboxyethyl)AMP AMP-lyase (fumarate-forming), EC 4.3.2.2
   Adenylosuccinate <=> AMP + Fumarate  (cytosol)
   Genes: QQQ90317_1

2. 1-(5'-Phosphoribosyl)-5-amino-4-(N-succinocarboxamide)-imidazole AMP-lyase, EC 4.3.2.2
   SAICAR <=> H+ + Fumarate + AICAR  (cytosol)
   Genes: QQQ90317_1

3. 10-Formyltetrahydrofolate:5'-phosphoribosyl-5-amino-4-imidazolecarboxamide formyltransferase, EC 2.1.2.3
   10-Formyltetrahydrofolate + AICAR <=> Tetrahydrofolate + FAICAR  (cytosol)
   Genes: QQQ90182_1

4. IMP 1,2-hydrolase (decyclizing), EC 3.5.4.10
   H2O + IMP <=> FAICAR  (cytosol)
   Genes: QQQ90182_1

5. 5-amino-1-(5-phospho-D-ribosyl)imidazole:carbon-dioxide ligase (ADP-forming), EC 6.3.4.18
   ATP + H2CO3 + AIR => H+ + ADP + Phosphate + 5-phosphoribosyl-5-carboxyaminoimidazole  (cytosol)
   Genes: QQQ90362_1

6. NCAIR synthetase and NCAIR mutase, EC 6.3.4.18
   ATP + H2CO3 + AIR => H+ + ADP + Phosphate + 5'-Phosphoribosyl-4-carboxy-5-aminoimidazole  (cytosol)
   Genes: QQQ90362_1

7. 1-(5-Phosphoribosyl)-5-amino-4-carboxyimidazole:L-aspartate ligase (ADP-forming), EC 6.3.2.6
   ATP + L-Aspartate + 5'-Phosphoribosyl-4-carboxy-5-aminoimidazole => H+ + ADP + Phosphate + SAICAR  (cytosol)
   Genes: QQQ90346_1

8. phosphoribosylaminoimidazole carboxylase (ATP-dependent), EC 6.3.4.18
   CO2 + H2O + ATP + AIR => 2 H+ + ADP + Phosphate + 5'-Phosphoribosyl-4-carboxy-5-aminoimidazole  (cytosol)
   Genes: QQQ90362_1

Subsystem: inosine-5'-phosphate biosynthesis I